A KEGG organism pathway
Organism: Limosilactobacillus oris (Prokaryotes > Bacteria > Bacilli > Limosilactobacillus)
The steps and any description are KEGG's general ones. This genome's genes are matched to them by orthology.

Reaction sequence 1:
1) beta-D-Glucose 6-phosphate => D-Glucono-1,5-lactone 6-phosphate. beta-D-Glucose 6-phosphate + NADP+ <=> D-Glucono-1,5-lactone 6-phosphate + NADPH + H+ (R02736, EC 1.1.1.363, 1.1.1.49). Catalysed by glucose-6-phosphate 1-dehydrogenase: AYI71_02865, AYI71_09805. Alternatively: beta-D-Glucose 6-phosphate + NAD+ <=> D-Glucono-1,5-lactone 6-phosphate + NADH + H+ (R10907, EC 1.1.1.363). Catalysed by glucose-6-phosphate 1-dehydrogenase: AYI71_02865, AYI71_09805.
2) D-Glucono-1,5-lactone 6-phosphate => 6-Phospho-D-gluconate. D-Glucono-1,5-lactone 6-phosphate + H2O <=> 6-Phospho-D-gluconate (R02035, EC 3.1.1.31). Catalysed by 6-phosphogluconolactonase: AYI71_03565, AYI71_06125, AYI71_10775.
3) 6-Phospho-D-gluconate => D-Ribulose 5-phosphate. 6-Phospho-D-gluconate + NADP+ <=> D-Ribulose 5-phosphate + CO2 + NADPH + H+ (R01528, EC 1.1.1.44). Catalysed by 6-phosphogluconate dehydrogenase: AYI71_02860, AYI71_09800. Alternatively: 6-Phospho-D-gluconate + NAD+ <=> D-Ribulose 5-phosphate + CO2 + NADH + H+ (R10221, EC 1.1.1.343). Catalysed by 6-phosphogluconate dehydrogenase: AYI71_02860, AYI71_09800.
4) D-Ribulose 5-phosphate <=> D-Xylulose 5-phosphate (R01529, EC 5.1.3.1). Catalysed by ribulose-phosphate 3-epimerase: AYI71_01355, AYI71_12705.
5) From the product of step 3: D-Ribulose 5-phosphate <=> D-Ribose 5-phosphate. D-Ribose 5-phosphate <=> D-Ribulose 5-phosphate (R01056, EC 5.3.1.6). Catalysed by ribose 5-phosphate isomerase A: AYI71_00190, AYI71_07995, AYI71_10005.
6) D-Ribose 5-phosphate + D-Xylulose 5-phosphate <=> Sedoheptulose 7-phosphate + D-Glyceraldehyde 3-phosphate. Sedoheptulose 7-phosphate + D-Glyceraldehyde 3-phosphate <=> D-Ribose 5-phosphate + D-Xylulose 5-phosphate (R01641, EC 2.2.1.1). Catalysed by transketolase: AYI71_10000, AYI71_10015, AYI71_15490.
7) Sedoheptulose 7-phosphate + D-Glyceraldehyde 3-phosphate <=> D-Erythrose 4-phosphate + D-Fructose 6-phosphate (R08575, EC 2.2.1.2). Catalysed by transaldolase: AYI71_10010, AYI71_15500.
8) D-Erythrose 4-phosphate + D-Xylulose 5-phosphate <=> D-Fructose 6-phosphate + D-Glyceraldehyde 3-phosphate. D-Fructose 6-phosphate + D-Glyceraldehyde 3-phosphate <=> D-Erythrose 4-phosphate + D-Xylulose 5-phosphate (R01067, EC 2.2.1.1). Catalysed by transketolase: AYI71_10000, AYI71_10015, AYI71_15490.
9) D-Fructose 6-phosphate <=> alpha-D-Glucose 6-phosphate. alpha-D-Glucose 6-phosphate <=> D-Fructose 6-phosphate (R13199, EC 5.3.1.9). Catalysed by glucose-6-phosphate isomerase: pgi (AYI71_07130), pgi (AYI71_10205).
10) alpha-D-Glucose 6-phosphate <=> beta-D-Glucose 6-phosphate (R02739, EC 5.3.1.9). Catalysed by glucose-6-phosphate isomerase: pgi.

Reaction sequence 2:
1) Glycerone phosphate <=> D-Glyceraldehyde 3-phosphate. D-Glyceraldehyde 3-phosphate <=> Glycerone phosphate (R01015, EC 5.3.1.1). Catalysed by triosephosphate isomerase (TIM): AYI71_07105, AYI71_07345, AYI71_15645.
2) D-Glyceraldehyde 3-phosphate <=> 3-Phospho-D-glyceroyl phosphate. D-Glyceraldehyde 3-phosphate + Orthophosphate + NAD+ <=> 3-Phospho-D-glyceroyl phosphate + NADH + H+ (R01061, EC 1.2.1.12). Catalysed by glyceraldehyde 3-phosphate dehydrogenase (phosphorylating): AYI71_07355, AYI71_15655.
3) 3-Phospho-D-glyceroyl phosphate <=> 3-Phospho-D-glycerate. ATP + 3-Phospho-D-glycerate <=> ADP + 3-Phospho-D-glyceroyl phosphate (R01512, EC 2.7.2.3). Catalysed by phosphoglycerate kinase: AYI71_07350, AYI71_15650.
4) 3-Phospho-D-glycerate <=> 2-Phospho-D-glycerate. 2-Phospho-D-glycerate <=> 3-Phospho-D-glycerate (R01518, EC 5.4.2.11). Catalysed by 2,3-bisphosphoglycerate-dependent phosphoglycerate mutase: AYI71_00205, gpmA (AYI71_01575), AYI71_08015, gpmA (AYI71_08695).
5) 2-Phospho-D-glycerate <=> Phosphoenolpyruvate. 2-Phospho-D-glycerate <=> Phosphoenolpyruvate + H2O (R00658, EC 4.2.1.11). Catalysed by enolase 1/2/3: eno (AYI71_07340), eno (AYI71_15640).
6) Phosphoenolpyruvate => Pyruvate. ATP + Pyruvate <=> ADP + Phosphoenolpyruvate (R00200, EC 2.7.1.40). Catalysed by pyruvate kinase: AYI71_04075, AYI71_14550.

Reaction sequence 3:
1) L-Serine => O-Acetyl-L-serine. L-Serine + Acetyl-CoA <=> O-Acetyl-L-serine + CoA (R00586, EC 2.3.1.30). Catalysed by serine O-acetyltransferase: AYI71_02165, AYI71_07505.
2) O-Acetyl-L-serine + Hydrogen sulfide => L-Cysteine. O-Acetyl-L-serine + Hydrogen sulfide <=> L-Cysteine + Acetate (R00897, EC 2.5.1.47). Catalysed by cysteine synthase: AYI71_02160, AYI71_07500, AYI71_14065.

Reaction sequence 4:
1) Acetyl-CoA <=> Acetyl phosphate. Acetyl-CoA + Orthophosphate <=> CoA + Acetyl phosphate (R00230, EC 2.3.1.8). Catalysed by phosphate acetyltransferase: AYI71_07300.
2) Acetyl phosphate <=> Acetate. ATP + Acetate <=> ADP + Acetyl phosphate (R00315, EC 2.7.2.1). Catalysed by acetate kinase: AYI71_06310, AYI71_15995.

Reaction sequence 5 (genes listed for only part of it):
1) 3-Phospho-D-glycerate => 3-Phosphonooxypyruvate. 3-Phospho-D-glycerate + NAD+ <=> 3-Phosphonooxypyruvate + NADH + H+ (R01513, EC 1.1.1.95). Catalysed by D-3-phosphoglycerate dehydrogenase / 2-oxoglutarate reductase: AYI71_09675, AYI71_09770, AYI71_14435, AYI71_14970.
2) 3-Phosphonooxypyruvate => O-Phospho-L-serine. O-Phospho-L-serine + 2-Oxoglutarate <=> 3-Phosphonooxypyruvate + L-Glutamate (R04173, EC 2.6.1.52). Catalysed by phosphoserine aminotransferase: AYI71_14975.
3) O-Phospho-L-serine => L-Serine. Reaction R00582. No gene is listed for this step.

Further reactions:
- Acetyl-CoA => Malonyl-CoA. ATP + Acetyl-CoA + HCO3- <=> ADP + Orthophosphate + Malonyl-CoA (R00742, EC 6.4.1.2). Catalysed by acetyl-CoA carboxylase, biotin carboxylase subunit: AYI71_07650; acetyl-CoA carboxylase carboxyl transferase subunit alpha: AYI71_07640; acetyl-CoA carboxylase carboxyl transferase subunit beta: AYI71_07645; acetyl-CoA carboxylase biotin carboxyl carrier protein: AYI71_07660.
- Fumarate <=> (S)-Malate. (S)-Malate <=> Fumarate + H2O (R01082, EC 4.2.1.2). Catalysed by fumarate hydratase, class II: AYI71_10875.
- Acetoacetyl-CoA <=> Acetyl-CoA. 2 Acetyl-CoA <=> CoA + Acetoacetyl-CoA (R00238, EC 2.3.1.9). Catalysed by acetyl-CoA C-acetyltransferase: AYI71_05155, AYI71_14010.
- Pyruvate => Oxaloacetate. ATP + Pyruvate + HCO3- <=> ADP + Orthophosphate + Oxaloacetate (R00344, EC 6.4.1.1). Catalysed by pyruvate carboxylase: AYI71_02765.
- alpha-D-Glucose => alpha-D-Glucose 6-phosphate. ATP + alpha-D-Glucose <=> ADP + alpha-D-Glucose 6-phosphate (R01786, EC 2.7.1.2). Catalysed by glucokinase: AYI71_12520.
- Glycine => L-Serine. 5,10-Methylenetetrahydrofolate + Glycine + H2O <=> Tetrahydrofolate + L-Serine (R00945, EC 2.1.2.1). Catalysed by glycine hydroxymethyltransferase: glyA (AYI71_07015).
- Glycine => Ammonia. Glycine + Tetrahydrofolate + NAD+ <=> 5,10-Methylenetetrahydrofolate + Ammonia + CO2 + NADH + H+ (R01221, EC 1.4.1.27). Catalysed by dihydrolipoyl dehydrogenase: AYI71_13235.
- (S)-Malate <=> Pyruvate. (S)-Malate + NAD+ <=> Pyruvate + CO2 + NADH + H+ (R00214, EC 1.1.1.38). Catalysed by malate dehydrogenase (oxaloacetate-decarboxylating): AYI71_14125.
- Formate + Tetrahydrofolate => 10-Formyltetrahydrofolate. Tetrahydrofolate + Formate + ATP <=> ADP + Orthophosphate + 10-Formyltetrahydrofolate (R00943, EC 6.3.4.3). Catalysed by formate--tetrahydrofolate ligase: AYI71_01465, AYI71_08765.
- 10-Formyltetrahydrofolate => 5,10-Methenyltetrahydrofolate. 5,10-Methenyltetrahydrofolate + H2O <=> 10-Formyltetrahydrofolate + H+ (R01655, EC 3.5.4.9). Catalysed by methylenetetrahydrofolate dehydrogenase (NADP+) / methenyltetrahydrofolate cyclohydrolase: AYI71_12620.
- 5,10-Methenyltetrahydrofolate => 5,10-Methylenetetrahydrofolate. 5,10-Methylenetetrahydrofolate + NADP+ <=> 5,10-Methenyltetrahydrofolate + NADPH (R01220, EC 1.5.1.5). Catalysed by methylenetetrahydrofolate dehydrogenase (NADP+) / methenyltetrahydrofolate cyclohydrolase: AYI71_12620.
- Dihydrolipoylprotein => Lipoylprotein. Dihydrolipoylprotein + NAD+ <=> Lipoylprotein + NADH + H+ (R03815, EC 1.8.1.4). Catalysed by dihydrolipoyl dehydrogenase: AYI71_13235.
- D-Ribose 5-phosphate <=> 5-Phospho-alpha-D-ribose 1-diphosphate. ATP + D-Ribose 5-phosphate <=> AMP + 5-Phospho-alpha-D-ribose 1-diphosphate (R01049, EC 2.7.6.1). Catalysed by ribose-phosphate pyrophosphokinase: AYI71_03415, AYI71_05965, AYI71_08325.
- Pyruvate => Acetyl-CoA. Pyruvate + CoA + NAD+ <=> Acetyl-CoA + CO2 + NADH + H+ (R00209, EC 1.2.1.104). Catalysed by pyruvate dehydrogenase E1 component subunit alpha: AYI71_03345, AYI71_13220; pyruvate dehydrogenase E1 component subunit beta: AYI71_13225; dihydrolipoyl dehydrogenase: AYI71_13235; pyruvate dehydrogenase E2 component (dihydrolipoyllysine-residue acetyltransferase): AYI71_13230.
- (S)-3-Hydroxybutanoyl-CoA <=> Acetoacetyl-CoA. (S)-3-Hydroxybutanoyl-CoA + NADP+ <=> Acetoacetyl-CoA + NADPH + H+ (R01976, EC 1.1.1.157). Catalysed by 3-hydroxybutyryl-CoA dehydrogenase: AYI71_00225, AYI71_13975.
- 2-Oxoglutarate => Succinyl-CoA. 2-Oxoglutarate + CoA + NAD+ <=> Succinyl-CoA + CO2 + NADH + H+ (R08549, EC 1.2.1.105). Catalysed by dihydrolipoyl dehydrogenase: AYI71_13235.
- alpha-D-Glucose 6-phosphate <=> beta-D-Fructose 6-phosphate (R02740, EC 5.3.1.9). Catalysed by glucose-6-phosphate isomerase: pgi.
- L-Serine => Ammonia + Pyruvate. L-Serine <=> Pyruvate + Ammonia (R00220, EC 4.3.1.17, 4.3.1.19). Catalysed by L-serine dehydratase: AYI71_02825, AYI71_05440, AYI71_05445; threonine dehydratase: AYI71_15935.
- Ammonia => Carbamoyl phosphate. ATP + Ammonia + HCO3- <=> ADP + Carbamoyl phosphate + H2O (R00150, EC 2.7.2.2). Catalysed by carbamate kinase: AYI71_07750.
- D-Gluconic acid => 6-Phospho-D-gluconate. ATP + D-Gluconic acid <=> ADP + 6-Phospho-D-gluconate (R01737, EC 2.7.1.12). Catalysed by gluconokinase: AYI71_00085, AYI71_13590.

The pathway described above: Carbon metabolism - Limosilactobacillus oris
KEGG pathway lor01200
Class: Pathway map

Carbon metabolism is the most basic aspect of life. This map presents an overall view of central carbon metabolism, where the number of carbons is shown for each compound denoted by a circle, excluding a cofactor (CoA, CoM, THF, or THMPT) that is replaced by an asterisk. The map contains carbon utilization pathways of glycolysis (map00010), pentose phosphate pathway (map00030), and citrate cycle (map00020), and six known carbon fixation pathways (map00710 and map00720) as well as some pathways of methane metabolism (map00680). The six carbon fixation pathways are: (1) reductive pentose phosphate cycle (Calvin cycle) in plants and cyanobacteria that perform oxygenic photosynthesis, (2) reductive citrate cycle in photosynthetic green sulfur bacteria and some chemolithoautotrophs, (3) 3-hydroxypropionate bi-cycle in photosynthetic green nonsulfur bacteria, two variants of 4-hydroxybutyrate pathways in Crenarchaeota called (4) hydroxypropionate-hydroxybutyrate cycle and (5) dicarboxylate-hydroxybutyrate cycle, and (6) reductive acetyl-CoA pathway in methanogenic bacteria.

Modules complete in this genome:
- Cysteine biosynthesis, serine => cysteine (M00021)
- Glycolysis, core module involving three-carbon compounds (M00002)
- Pentose phosphate pathway (Pentose phosphate cycle) (M00004)
- PRPP biosynthesis, ribose-5P => PRPP (M00005)
- Pentose phosphate pathway, oxidative phase, glucose-6P => ribulose-5P (M00006)
- Pentose phosphate pathway, non-oxidative phase, fructose-6P => ribose-5P (M00007)
- Phosphate acetyltransferase-acetate kinase pathway, acetyl-CoA => acetate (M00579)
- Pyruvate oxidation, pyruvate => acetyl-CoA (M00307)
